Fructose and mannose metabolism in Staphylococcus aureus M0871
Subsystem of AGORA2 Staphylococcus aureus M0871, a genome-scale metabolic model of Staphylococcus aureus M0871, version 2.01. It holds 6 reactions and 6 genes.

1. D-Fructose 1-Phosphate D-Glyceraldehyde-3-Phosphate-Lyase, EC 4.1.2.13
   D-Fructose 1-phosphate ⇌ Dihydroxyacetone phosphate + D-Glyceraldehyde  (cytosol)
   Genes: B465_RS14200

2. Hexokinase (D-Mannose:ATP), EC 2.7.1.1, 2.7.1.7
   ATP + D-Mannose → ADP + proton + D-Mannose 6-phosphate  (cytosol)

3. Mannose-6-Phosphate Isomerase, EC 5.3.1.8
   D-Mannose 6-phosphate ⇌ D-Fructose 6-phosphate  (cytosol)
   Genes: B465_RS16750 or B465_RS14290

4. mannitol-1-phosphate 5-dehydrogenase, EC 1.1.1.17
   D-Mannitol 1-phosphate + Nicotinamide adenine dinucleotide ⇌ D-Fructose 6-phosphate + proton + Nicotinamide adenine dinucleotide - reduced  (cytosol)
   Genes: B465_RS14345

5. Phosphomannomutase, EC 5.4.2.8
   D-Mannose 1-phosphate ⇌ D-Mannose 6-phosphate  (cytosol)
   Genes: B465_RS15990

6. Hexokinase (D-Fructose:ATP), EC 2.7.1.1, 2.7.1.4
   ATP + D-Fructose → ADP + D-Fructose 6-phosphate + proton  (cytosol)
   Genes: B465_RS13765

Genes: B465_RS14200, B465_RS13765, B465_RS14345, B465_RS16750, B465_RS14290, B465_RS15990